Cardiolipin Biosynthesis CL(18:0/18:0/18:0/18:4(6Z,9Z,12Z,15Z)) (SMP0212381)

Organism: Homo sapiens
Category: Metabolite Pathway / Metabolic

Description
Cardiolipin (CL) is an important component of the inner mitochondrial membrane where it constitutes about 20% of the total lipid composition. It is essential for the optimal function of numerous enzymes that are involved in mitochondrial energy metabolism (Wikipedia). Cardiolipin biosynthesis occurs mainly in the mitochondria, but there also exists an alternative synthesis route for CDP-diacylglycerol that takes place in the endoplasmic reticulum. This second route may supplement this pathway. All membrane-localized enzymes are coloured dark green in the image. First, dihydroxyacetone phosphate (or glycerone phosphate) from glycolysis is used by the cytosolic enzyme glycerol-3-phosphate dehydrogenase [NAD(+)] to synthesize sn-glycerol 3-phosphate. Second, the mitochondrial outer membrane enzyme glycerol-3-phosphate acyltransferase esterifies an acyl-group to the sn-1 position of sn-glycerol 3-phosphate to form 1-acyl-sn-glycerol 3-phosphate (lysophosphatidic acid or LPA). Third, the enzyme 1-acyl-sn-glycerol-3-phosphate acyltransferase converts LPA into phosphatidic acid (PA or 1,2-diacyl-sn-glycerol 3-phosphate) by esterifying an acyl-group to the sn-2 position of the glycerol backbone. PA is then transferred to the inner mitochondrial membrane to continue cardiolipin synthesis. Fourth, magnesium-dependent phosphatidate cytidylyltransferase catalyzes the conversion of PA into CDP-diacylglycerol. Fifth, CDP-diacylglycerol--glycerol-3-phosphate 3-phosphatidyltransferase synthesizes phosphatidylglycerophosphate (PGP). Sixth, phosphatidylglycerophosphatase and protein-tyrosine phosphatase dephosphorylates PGP to form phosphatidylglycerol (PG). Last, cardiolipin synthase catalyzes the synthesis of cardiolipin by transferring a phosphatidyl group from a second CDP-diacylglycerol to PG. It requires a divalent metal cation cofactor.

Reactions among these elements
1. Dihydroxyacetone phosphate + NADH => Glycerol 3-phosphate + NAD; catalyst: Glycerol-3-phosphate dehydrogenase [NAD(+)], cytoplasmic (GPD1)
2. Stearoyl-CoA + Glycerol 3-phosphate => Coenzyme A + LysoPA(18:0/0:0); catalyst: Glycerol-3-phosphate acyltransferase (GPAM), glycerol-3-phosphate acyltransferase
3. LysoPA(18:0/0:0) + Stearoyl-CoA => PA(18:0/18:0) + Coenzyme A; catalyst: 1-Acyl-sn-glycerol-3-phosphate acyltransferase epsilon (AGPAT5)
4. Cytidine triphosphate + PA(18:0/18:0) => Pyrophosphate + CDP-DG(18:0/18:0); catalyst: Phosphatidate cytidylyltransferase 2 (CDS2)
5. CDP-DG(18:0/18:0) + Glycerol 3-phosphate => PGP(18:0/18:0) + Cytidine monophosphate; catalyst: CDP-diacylglycerol--glycerol-3-phosphate 3-phosphatidyltransferase, mitochondrial (PGS1)

Proteins
Glycerol-3-phosphate dehydrogenase [NAD(+)], cytoplasmic (GPD1, P21695); 1-Acyl-sn-glycerol-3-phosphate acyltransferase epsilon (AGPAT5, Q9NUQ2); Phosphatidate cytidylyltransferase 2 (CDS2, O95674); CDP-diacylglycerol--glycerol-3-phosphate 3-phosphatidyltransferase, mitochondrial (PGS1, Q32NB8); Phosphatidylglycerophosphatase and protein-tyrosine phosphatase 1 (PTPMT1, Q8WUK0); Cardiolipin synthase (CRLS1, Q9UJA2); Glycerol-3-phosphate acyltransferase

Genes in the diagram
GPAM

Metabolites
CDP-DG(18:0/18:0); Coenzyme A; Cytidine monophosphate; Cytidine triphosphate; Dihydroxyacetone phosphate; Glycerol 3-phosphate; Heptadecanoyl-CoA; Hydrogen Ion; LysoPA(18:0/0:0); NAD; NADH; PA(18:0/18:0); PG(16:0/16:0); PGP(18:0/18:0); Phosphate; Pyrophosphate; Stearoyl-CoA; Water

References
PMID 16678169, PMID 21173190, PMID 22409430, PMID 18238778, PMID 16460752, PMID 24549054, PMID 7772607, PMID 14702039, PMID 17974005